Fructose and mannose metabolism in Pseudomonas aeruginosa
Subsystem of Pseudomonas_aeruginosa_M37351_SEED_model (liaochen1988/Source_code_for_Pseudomonas_Metabolomics_Paper), a genome-scale metabolic model of Pseudomonas aeruginosa. It holds 10 reactions and 13 genes.
The model file names no subsystems; reactions are grouped by the subsystem or pathway that their identifiers have in BiGG, VMH, KEGG or MetaCyc, so a group may be only a fragment of its pathway.

1. ATP:D-fructose-1-phosphate 6-phosphotransferase (rxn01492_c0), EC 2.7.1.56
   ATP + D-fructose-1-phosphate ⇌ ADP + H+ + D-fructose-1,6-bisphosphate  (cytosol_0)
   Genes: fig|287.6623.peg.5018 and unknown gene

2. ATP:6-deoxy-L-galactose 1-phosphotransferase (rxn02262_c0), EC 2.7.1.52
   ATP + L-Fucose ⇌ ADP + H+ + L-Fucose 1-phosphate  (cytosol_0)
   Genes: fig|287.6623.peg.5018

3. D-Fructose 1-phosphate D-glyceraldehyde-3-phosphate-lyase (rxn01870_c0), EC 4.1.2.13
   D-fructose-1-phosphate ⇌ Glycerone-phosphate + D-Glyceraldehyde  (cytosol_0)
   Genes: fig|287.6623.peg.657

4. L-Rhamnulose-1-phosphate lactaldehyde-lyase (rxn01621_c0), EC 4.1.2.19
   L-Rhamnulose 1-phosphate ⇌ Glycerone-phosphate + L-Lactaldehyde  (cytosol_0)
   Genes: fig|287.6623.peg.5074

5. ATP:D-glyceraldehyde 3-phosphotransferase (rxn00780_c0), EC 2.7.1.28
   ATP + D-Glyceraldehyde ⇌ ADP + H+ + Glyceraldehyde3-phosphate  (cytosol_0)
   Genes: fig|287.6623.peg.2001

6. D-Mannitol:NAD+ 2-oxidoreductase (rxn00629_c0), EC 1.1.1.11, 1.1.1.124, 1.1.1.138
   NAD + D-Mannitol ⇌ NADH + H+ + D-Fructose  (cytosol_0)
   Genes: fig|287.6623.peg.3638

7. D-Mannose 6-phosphate 1,6-phosphomutase (rxn01329_c0), EC 5.4.2.8
   D-mannose-6-phosphate ⇌ D-Mannose1-phosphate  (cytosol_0)
   Genes: fig|287.6623.peg.6304 or fig|287.6623.peg.4339

8. GTP:alpha-D-mannose-1-phosphate guanylyltransferase (rxn00641_c0), EC 2.7.7.13
   GTP + D-Mannose1-phosphate ⇌ PPi + GDP-mannose  (cytosol_0)
   Genes: (fig|287.6623.peg.5008 or fig|287.6623.peg.3342 or fig|287.6623.peg.6439) or (fig|287.6623.peg.6439 or fig|287.6623.peg.5008 or fig|287.6623.peg.3342)

9. GDP mannose 4 6 hydro lyase GDP 4 dehydro 6 deoxy D mannose forming (rxn00642_c0), EC 4.2.1.47
   GDP-mannose → H2O + GDP-4-dehydro-D-rhamnose  (cytosol_0)
   Genes: fig|287.6623.peg.6440 or fig|287.6623.peg.6441

10. GDP-D-mannose:NAD+ 6-oxidoreductase (rxn00638_c0), EC 1.1.1.132
   H2O + 2 NAD + GDP-mannose ⇌ 2 NADH + 3 H+ + GDP-D-mannuronate  (cytosol_0)
   Genes: fig|287.6623.peg.4996 or fig|287.6623.peg.4996

Genes: fig|287.6623.peg.6440, fig|287.6623.peg.6441, fig|287.6623.peg.5008, fig|287.6623.peg.3342, fig|287.6623.peg.6439, fig|287.6623.peg.2001, fig|287.6623.peg.5018, fig|287.6623.peg.4996, fig|287.6623.peg.657, fig|287.6623.peg.3638, fig|287.6623.peg.5074, fig|287.6623.peg.6304, fig|287.6623.peg.4339